NP_bin_56_pep (JianfengLiu1/Biohydrogen_GEMs_iMeta): Inorganic Ion Transport and Metabolism
Organism: an organism or community that the file does not name
20 reactions and 4 genes.
The model file names no subsystems; reactions are grouped by the subsystem or pathway that their identifiers have in BiGG, VMH, KEGG or MetaCyc, so a group may be only a fragment of its pathway.

- Coprogen unloaded (no Fe(III)) + Iron (Fe3+) -> Coprogen in the extracellular space. Coprogen Fe-loading reaction (spontaneaous), spontaneous (no gene). MetaNetX MNXR96874.
- ATP [cytosol] + Copper [cytosol] + H2O [cytosol] -> ADP [cytosol] + Copper [periplasm] + H+ [cytosol] + Phosphate [cytosol]. Copper (Cu+2) ABC transporter (periplasm) (EC 3.6.3.4), encoded by NP_bin_56_GM001341. Rhea 10376, 10377; MetaNetX MNXR96950.
- 2-3-dihydroxybenzoylserine trimer + Iron (Fe3+) -> 2-3-dihydroxybenzoylserine trimer-Fe-III in the extracellular space. 23dhbsz3 Fe III sequestration, spontaneous (no gene). MetaNetX MNXR97372.
- ATP [cytosol] + Fe2+ [periplasm] + H2O [cytosol] -> ADP [cytosol] + Fe2+ [cytosol] + H+ [cytosol] + Phosphate [cytosol]. Iron (II) transport via ABC system (periplasm), encoded by NP_bin_56_GM001336. MetaNetX MNXR99504.
- 2 Citrate + Iron (Fe3+) -> Fe(III)dicitrate in the extracellular space. Dicitrate Fe(III) binding (spontaneous), spontaneous (no gene).
- Iron (Fe3+) + Fe(III)hydoxamate, unloaded -> Fe(III)hydroxamate in the extracellular space. Fe(III) hydroxamate Fe-loading reaction (spontaneaous), spontaneous (no gene). MetaNetX MNXR99520.
- Enterochelin + Iron (Fe3+) -> Fe-enterobactin in the extracellular space. Enterobactin Fe(III) binding (spontaneous), spontaneous (no gene). MetaNetX MNXR99547.
- Iron (Fe3+) + Ferroxamine minus Fe(3) -> Generic ferrioxamine-Fe-III in the extracellular space. Ferroxamine Fe3-loading reaction (spontaneous), spontaneous (no gene). MetaNetX MNXR143101.
- Hydrogen sulfide + 2 O2 -> 2 H+ + Sulfate in the cytosol. Hydrogen sulfide oxidation, spontaneous (no gene). MetaNetX MNXR100493.
- Nitrous oxide [periplasm] <-> Nitrous oxide [cytosol]. Nitrious oxide transport (diffusion), spontaneous (no gene). MetaNetX MNXR101797.
- Ammonium [periplasm] <-> Ammonium [cytosol]. Ammonia reversible transport (periplasm), spontaneous (no gene). Rhea 28747, 28748; MetaNetX MNXR101950.
- Nitric oxide [periplasm] <-> Nitric oxide [cytosol]. NO transport (diffusion), spontaneous (no gene). MetaNetX MNXR101998.
- O2 [periplasm] <-> O2 [cytosol]. O2 transport via diffusion (periplasm), spontaneous (no gene). MetaNetX MNXR102090.
- Iron (Fe3+) + Salmochelin-S2 -> Salmochelin-S2-Fe-III in the extracellular space. Salmochelin s2 Fe III sequestration, spontaneous (no gene). MetaNetX MNXR104248.
- Iron (Fe3+) + Salmochelin-S4 -> Salmochelin-S4-Fe-III in the extracellular space. Salmochelin S4 Fe III binding spontaneous, spontaneous (no gene). MetaNetX MNXR104257.
- Selenite [extracellular space] <-> Selenite [cytosol]. Selenite transport via diffusion, cytosol, no gene assigned. Rhea 34891, 34892; MetaNetX MNXR104325.
- Selenate [extracellular space] <-> Selenate [cytosol]. SELt, no gene assigned.
- ATP [cytosol] + H2O [cytosol] + Zinc [periplasm] -> ADP [cytosol] + H+ [cytosol] + Phosphate [cytosol] + Zinc [cytosol]. Zinc (Zn+2) transport via ABC system (periplasm) (EC 3.6.3.5), encoded by NP_bin_56_GM000897 and NP_bin_56_GM000898. Rhea 29795, 29796; MetaNetX MNXR105281.
- H+ [periplasm] + Manganese [cytosol] -> H+ [cytosol] + Manganese [periplasm]. Manganese (Mn+2) transport out via proton antiport (periplasm), no gene assigned. MetaNetX MNXR101669.
- ATP [cytosol] + H2O [cytosol] + Manganese [periplasm] -> ADP [cytosol] + H+ [cytosol] + Manganese [cytosol] + Phosphate [cytosol]. Manganese Mn2 transport via ABC system periplasm (EC 3.6.3.35), encoded by NP_bin_56_GM000898 or NP_bin_56_GM001336 or (NP_bin_56_GM000897 and NP_bin_56_GM000898). Rhea 17365, 17366; MetaNetX MNXR101680.